Biotin metabolism in Homo sapiens
Subsystem of blankName (saracardoso/Metabolic_Models), a genome-scale metabolic model of Homo sapiens. It holds 14 reactions and 4 genes.

reaction | equation | compartment | EC | gene rule | PMID
MAR07662 | biocytin + H2O → biotin + lysine | nucleus | 3.5.1.12 | BTD | -
MAR07663 | biocytin + H2O → biotin + lysine | extracellular | 3.5.1.12 | BTD | -
MAR07661 | biocytin + H2O → biotin + lysine | cytosol | 3.5.1.12 | BTD | -
MAR07668 | ATP + biotin + H+ → biotinyl-5-AMP + PPi | cytosol | 6.3.4.9, 6.3.4.10, 6.3.4.11, 6.3.4.15 | HLCS | -
MAR07670 | apoC-lys + biotinyl-5-AMP → AMP + apoC-lys_btn + H+ | cytosol | 6.3.4.9, 6.3.4.10, 6.3.4.11, 6.3.4.15 | HLCS | -
MAR07671 | apoC-lys_btn + H2O → MAM00185c + biocytin | cytosol | 3.4.-.- | - | -
MAR07669 | MAM00185c + lysine → apoC-lys + H+ + H2O | cytosol | - | - | -
MAR07672 | apoC-lys_btn + ATP + HCO3- → ADP + carboxybiotin-carboxyl-carrier + H+ + Pi | cytosol | 6.3.4.14 | ACACB or ACACA | -
MAR07673 | acetyl-CoA + carboxybiotin-carboxyl-carrier → apoC-lys_btn + malonyl-CoA | cytosol | 6.4.1.2 | ACACB or ACACA | -
Apocarboxylase Formation, Mitochondrial | lysine + MAM00185m → H+ + H2O + apoC-lys | mitochondria | - | - | -
Holocarboxylase Synthestase (Biotin Protein Ligase), Mitochondrial | apoC-lys + biotinyl-5-AMP → AMP + H+ + apoC-lys_btn | mitochondria | 3.5.1.12 | HLCS | -
Proteolysis of ApoC-Lys-Biotin, Mitochondrial | H2O + apoC-lys_btn → MAM00185m + biocytin | mitochondria | - | - | -
Biotinidase (Biotin), Mitochondrial | H2O + biocytin → lysine + biotin | mitochondria | 3.5.1.12 | BTD | 12459313, 15059618
Biotin-[Acetyl Coenzyme A-Carboxylase] Ligase, Mitochondrial | ATP + H+ + biotin → PPi + biotinyl-5-AMP | mitochondria | 6.3.4.15 | HLCS | 12459313, 7842009